Transport reactions in Homo sapiens (part 3 of 19)
Subsystem of blankName (kaist-sbml/BtaSBML2964), a genome-scale metabolic model of Homo sapiens. It holds 4054 reactions and 571 genes.

331. Isocholic acid transport via bicarbonate countertransport
   HCO3- [cytosol] + Isochenodeoxycholic acid; 3beta,7alpha,12alpha-Trihydroxy-5beta-cholanic acid [extracellular] <-> HCO3- [extracellular] + Isochenodeoxycholic acid; 3beta,7alpha,12alpha-Trihydroxy-5beta-cholanic acid [cytosol]
   Genes: (SLC51B and SLC51A) or SLCO1B3
   Evidence: PMID 25210150, 26579438

332. Lithocholic acid 3-sulfate transport via bicarbonate countertransport
   HCO3- [cytosol] + Lithocholic acid 3-sulfate [extracellular] <-> HCO3- [extracellular] + Lithocholic acid 3-sulfate [cytosol]
   Genes: SLCO1B3
   Evidence: PMID 19131563

333. Taurocholic acid 3-sulfate transport via bicarbonate countertransport
   HCO3- [cytosol] + Taurocholic acid 3-sulfate [extracellular] <-> HCO3- [extracellular] + Taurocholic acid 3-sulfate [cytosol]
   Genes: SLCO1B3
   Evidence: PMID 19131563

334. Taurochenodeoxycholic acid 3-sulfate transport via bicarbonate countertransport
   HCO3- [cytosol] + Taurochenodeoxycholic acid 3-sulfate [extracellular] <-> HCO3- [extracellular] + Taurochenodeoxycholic acid 3-sulfate [cytosol]
   Genes: SLCO1B3
   Evidence: PMID 19131563

335. Taurodeoxycholic acid 3-sulfate transport via bicarbonate countertransport
   HCO3- [cytosol] + Taurodeoxycholic acid 3-sulfate [extracellular] <-> HCO3- [extracellular] + Taurodeoxycholic acid 3-sulfate [cytosol]
   Genes: SLCO1B3
   Evidence: PMID 19131563

336. taurohyocholic acid transport via bicarbonate countertransport
   HCO3- [cytosol] + Taurohyocholic acid; N-(3alpha,6alpha,7alpha-Trihydroxy-5beta-cholan-24-oyl)taurine [extracellular] <-> HCO3- [extracellular] + Taurohyocholic acid; N-(3alpha,6alpha,7alpha-Trihydroxy-5beta-cholan-24-oyl)taurine [cytosol]
   Genes: (SLC51B and SLC51A) or SLCO1B3
   Evidence: PMID 25210150, 26579438

337. Tauroursodeoxycholic acid 3-sulfate transport via bicarbonate countertransport
   HCO3- [cytosol] + Tauroursodeoxycholic acid 3-sulfate [extracellular] <-> HCO3- [extracellular] + Tauroursodeoxycholic acid 3-sulfate [cytosol]
   Genes: SLCO1B3
   Evidence: PMID 19131563

338. Ursocholic acid transport via bicarbonate countertransport
   HCO3- [cytosol] + Ursocholic acid; 3alpha,7beta,12alpha-Trihydroxy-5beta-cholan-24-oic acid; 3alpha,7beta,12alpha-Trihydroxy-5beta-cholanic acid; 7beta-Hydroxyisocholic acid; 7-Epicholic acid [extracellular] <-> HCO3- [extracellular] + Ursocholic acid; 3alpha,7beta,12alpha-Trihydroxy-5beta-cholan-24-oic acid; 3alpha,7beta,12alpha-Trihydroxy-5beta-cholanic acid; 7beta-Hydroxyisocholic acid; 7-Epicholic acid [cytosol]
   Genes: (SLC51B and SLC51A) or SLCO1B3
   Evidence: PMID 25210150, 26579438

339. Ursodeoxycholic acid 3-sulfate transport via bicarbonate countertransport
   HCO3- [cytosol] + Ursodeoxycholic acid 3-sulfate [extracellular] <-> HCO3- [extracellular] + Ursodeoxycholic acid 3-sulfate [cytosol]
   Genes: SLCO1B3
   Evidence: PMID 19131563

340. Ursodeoxycholic acid transport via bicarbonate countertransport
   HCO3- [cytosol] + ursodeoxycholate [extracellular] <-> HCO3- [extracellular] + ursodeoxycholate [cytosol]
   Genes: (SLC51B and SLC51A) or SLCO1B3
   Evidence: PMID 25210150, 26579438

341. Transport of Bile Acid, Ursodeoxycholate, Active Transport
   ATP [cytosol] + H2O [cytosol] + ursodeoxycholate [cytosol] -> ADP [cytosol] + H+ [cytosol] + Pi [cytosol] + ursodeoxycholate [extracellular]
   Genes: ABCC3 or ABCC2 or ABCB11 or ABCC4 [LOC515333]
   Evidence: PMID 19498215

342. Ursodeoxycholic acid transport via sodium cotransport
   2 Na+ [extracellular] + ursodeoxycholate [extracellular] -> 2 Na+ [cytosol] + ursodeoxycholate [cytosol]
   Genes: SLC10A2 or SLC10A1
   Evidence: PMID 25210150, 26579438

343. Ursodeoxycholic acid 3-sulfate ABC bile acid transporter
   ATP [cytosol] + H2O [cytosol] + Ursodeoxycholic acid 3-sulfate [cytosol] -> ADP [cytosol] + H+ [cytosol] + Pi [cytosol] + Ursodeoxycholic acid 3-sulfate [extracellular]
   Genes: ABCG2 or ABCC2 or ABCC3 or ABCC4 [LOC515333]
   Evidence: PMID 19131563, 25210150

344. Ursocholic acid ABC bile acid transporter
   ATP [cytosol] + H2O [cytosol] + Ursocholic acid; 3alpha,7beta,12alpha-Trihydroxy-5beta-cholan-24-oic acid; 3alpha,7beta,12alpha-Trihydroxy-5beta-cholanic acid; 7beta-Hydroxyisocholic acid; 7-Epicholic acid [cytosol] -> ADP [cytosol] + H+ [cytosol] + Pi [cytosol] + Ursocholic acid; 3alpha,7beta,12alpha-Trihydroxy-5beta-cholan-24-oic acid; 3alpha,7beta,12alpha-Trihydroxy-5beta-cholanic acid; 7beta-Hydroxyisocholic acid; 7-Epicholic acid [extracellular]
   Genes: ABCC3 or ABCC2 or ABCB11 or ABCC4 [LOC515333]
   Evidence: PMID 25210150, 26579438, 23506869

345. Ursocholic acid transport via sodium cotransport
   2 Na+ [extracellular] + Ursocholic acid; 3alpha,7beta,12alpha-Trihydroxy-5beta-cholan-24-oic acid; 3alpha,7beta,12alpha-Trihydroxy-5beta-cholanic acid; 7beta-Hydroxyisocholic acid; 7-Epicholic acid [extracellular] -> 2 Na+ [cytosol] + Ursocholic acid; 3alpha,7beta,12alpha-Trihydroxy-5beta-cholan-24-oic acid; 3alpha,7beta,12alpha-Trihydroxy-5beta-cholanic acid; 7beta-Hydroxyisocholic acid; 7-Epicholic acid [cytosol]
   Genes: SLC10A2 or SLC10A1
   Evidence: PMID 25210150, 26579438

346. Tauroursodeoxycholic acid 3-sulfate ABC bile acid transporter
   ATP [cytosol] + H2O [cytosol] + Tauroursodeoxycholic acid 3-sulfate [cytosol] -> ADP [cytosol] + H+ [cytosol] + Pi [cytosol] + Tauroursodeoxycholic acid 3-sulfate [extracellular]
   Genes: ABCG2 or ABCC2 or ABCC3 or ABCC4 [LOC515333]
   Evidence: PMID 19131563, 25210150

347. taurohyocholic acid ABC bile acid transporter
   ATP [cytosol] + H2O [cytosol] + Taurohyocholic acid; N-(3alpha,6alpha,7alpha-Trihydroxy-5beta-cholan-24-oyl)taurine [cytosol] -> ADP [cytosol] + H+ [cytosol] + Pi [cytosol] + Taurohyocholic acid; N-(3alpha,6alpha,7alpha-Trihydroxy-5beta-cholan-24-oyl)taurine [extracellular]
   Genes: ABCC3 or ABCC2 or ABCB11
   Evidence: PMID 25210150, 26579438

348. taurohyocholic acid transport via sodium cotransport
   2 Na+ [extracellular] + Taurohyocholic acid; N-(3alpha,6alpha,7alpha-Trihydroxy-5beta-cholan-24-oyl)taurine [extracellular] -> 2 Na+ [cytosol] + Taurohyocholic acid; N-(3alpha,6alpha,7alpha-Trihydroxy-5beta-cholan-24-oyl)taurine [cytosol]
   Genes: SLC10A2 or SLC10A1
   Evidence: PMID 25210150, 26579438

349. Taurodeoxycholic acid 3-sulfate ABC bile acid transporter
   ATP [cytosol] + H2O [cytosol] + Taurodeoxycholic acid 3-sulfate [cytosol] -> ADP [cytosol] + H+ [cytosol] + Pi [cytosol] + Taurodeoxycholic acid 3-sulfate [extracellular]
   Genes: ABCG2 or ABCC2 or ABCC3 or ABCC4 [LOC515333]
   Evidence: PMID 19131563, 25210150

350. Taurochenodeoxycholic acid 3-sulfate ABC bile acid transporter
   ATP [cytosol] + H2O [cytosol] + Taurochenodeoxycholic acid 3-sulfate [cytosol] -> ADP [cytosol] + H+ [cytosol] + Pi [cytosol] + Taurochenodeoxycholic acid 3-sulfate [extracellular]
   Genes: ABCG2 or ABCC2 or ABCC3 or ABCC4 [LOC515333]
   Evidence: PMID 19131563, 25210150

351. Taurocholic acid 3-sulfate ABC bile acid transporter
   ATP [cytosol] + H2O [cytosol] + Taurocholic acid 3-sulfate [cytosol] -> ADP [cytosol] + H+ [cytosol] + Pi [cytosol] + Taurocholic acid 3-sulfate [extracellular]
   Genes: ABCG2 or ABCC2 or ABCC3 or ABCC4 [LOC515333]
   Evidence: PMID 19131563, 25210150

352. Lithocholic acid 3-sulfate ABC bile acid transporter
   ATP [cytosol] + H2O [cytosol] + Lithocholic acid 3-sulfate [cytosol] -> ADP [cytosol] + H+ [cytosol] + Pi [cytosol] + Lithocholic acid 3-sulfate [extracellular]
   Genes: ABCG2 or ABCC2 or ABCC3 or ABCC4 [LOC515333]
   Evidence: PMID 19131563, 25210150

353. Isocholic acid ABC bile acid transporter
   ATP [cytosol] + H2O [cytosol] + Isochenodeoxycholic acid; 3beta,7alpha,12alpha-Trihydroxy-5beta-cholanic acid [cytosol] -> ADP [cytosol] + H+ [cytosol] + Pi [cytosol] + Isochenodeoxycholic acid; 3beta,7alpha,12alpha-Trihydroxy-5beta-cholanic acid [extracellular]
   Genes: ABCC3 or ABCC2 or ABCB11 or ABCC4 [LOC515333]
   Evidence: PMID 25210150, 26579438, 23506869

354. Isocholic acid transport via sodium cotransport
   2 Na+ [extracellular] + Isochenodeoxycholic acid; 3beta,7alpha,12alpha-Trihydroxy-5beta-cholanic acid [extracellular] -> 2 Na+ [cytosol] + Isochenodeoxycholic acid; 3beta,7alpha,12alpha-Trihydroxy-5beta-cholanic acid [cytosol]
   Genes: SLC10A2 or SLC10A1
   Evidence: PMID 25210150, 26579438

355. Isochenodeoxycholic acid ABC bile acid transporter
   ATP [cytosol] + H2O [cytosol] + Isochenodeoxycholic acid; 3beta,7alpha-Dihydroxy-5beta-cholanic acid [cytosol] -> ADP [cytosol] + H+ [cytosol] + Pi [cytosol] + Isochenodeoxycholic acid; 3beta,7alpha-Dihydroxy-5beta-cholanic acid [extracellular]
   Genes: ABCC3 or ABCC2 or ABCB11 or ABCC4 [LOC515333]
   Evidence: PMID 25210150, 26579438, 23506869

356. Isochenodeoxycholic acid transport via sodium cotransport
   2 Na+ [extracellular] + Isochenodeoxycholic acid; 3beta,7alpha-Dihydroxy-5beta-cholanic acid [extracellular] -> 2 Na+ [cytosol] + Isochenodeoxycholic acid; 3beta,7alpha-Dihydroxy-5beta-cholanic acid [cytosol]
   Genes: SLC10A2 or SLC10A1
   Evidence: PMID 25210150, 26579438

357. hyocholic acid ABC bile acid transporter
   ATP [cytosol] + H2O [cytosol] + Hyocholic acid; gamma-Muricholate [cytosol] -> ADP [cytosol] + H+ [cytosol] + Pi [cytosol] + Hyocholic acid; gamma-Muricholate [extracellular]
   Genes: ABCC3 or ABCC2 or ABCB11
   Evidence: PMID 25210150, 26579438

358. hyocholic acid transport via sodium cotransport
   2 Na+ [extracellular] + Hyocholic acid; gamma-Muricholate [extracellular] -> 2 Na+ [cytosol] + Hyocholic acid; gamma-Muricholate [cytosol]
   Genes: SLC10A2 or SLC10A1
   Evidence: PMID 25210150, 26579438

359. Bile salt transport (hyocholic acid)
   Hyocholic acid; gamma-Muricholate [cytosol] <-> Hyocholic acid; gamma-Muricholate [endoplasmic reticulum]
   Evidence: PMID 15975683

360. Glycoursodeoxycholic acid 3-sulfate ABC bile acid transporter
   ATP [cytosol] + H2O [cytosol] + Glycoursodeoxycholic acid 3-sulfate [cytosol] -> ADP [cytosol] + H+ [cytosol] + Pi [cytosol] + Glycoursodeoxycholic acid 3-sulfate [extracellular]
   Genes: ABCG2 or ABCC2 or ABCC3 or ABCC4 [LOC515333]
   Evidence: PMID 19131563, 25210150

361. Glycodeoxycholic acid 3-sulfate ABC bile acid transporter
   ATP [cytosol] + H2O [cytosol] + Glycodeoxycholic acid 3-sulfate [cytosol] -> ADP [cytosol] + H+ [cytosol] + Pi [cytosol] + Glycodeoxycholic acid 3-sulfate [extracellular]
   Genes: ABCG2 or ABCC2 or ABCC3 or ABCC4 [LOC515333]
   Evidence: PMID 19131563, 25210150

362. Glycochenodeoxycholic acid 3-sulfate ABC bile acid transporter
   ATP [cytosol] + H2O [cytosol] + Glycochenodeoxycholic acid 3-sulfate [cytosol] -> ADP [cytosol] + H+ [cytosol] + Pi [cytosol] + Glycochenodeoxycholic acid 3-sulfate [extracellular]
   Genes: ABCG2 or ABCC2 or ABCC3 or ABCC4 [LOC515333]
   Evidence: PMID 19131563, 25210150

363. Glycocholic acid 3-sulfate ABC bile acid transporter
   ATP [cytosol] + H2O [cytosol] + Glycocholic acid 3-sulfate [cytosol] -> ADP [cytosol] + H+ [cytosol] + Pi [cytosol] + Glycocholic acid 3-sulfate [extracellular]
   Genes: ABCG2 or ABCC2 or ABCC3 or ABCC4 [LOC515333]
   Evidence: PMID 19131563, 25210150

364. Deoxycholic acid 3-sulfate ABC bile acid transporter
   ATP [cytosol] + H2O [cytosol] + Deoxycholic acid 3-sulfate [cytosol] -> ADP [cytosol] + H+ [cytosol] + Pi [cytosol] + Deoxycholic acid 3-sulfate [extracellular]
   Genes: ABCG2 or ABCC2 or ABCC3 or ABCC4 [LOC515333]
   Evidence: PMID 19131563, 25210150

365. Coprostanol ABC bile acid transporter
   ATP [cytosol] + H2O [cytosol] + Coprostanol [cytosol] -> ADP [cytosol] + H+ [cytosol] + Pi [cytosol] + Coprostanol [extracellular]
   Genes: ABCC3 or ABCC2 or ABCB11 or ABCC4 [LOC515333]
   Evidence: PMID 25210150, 26579438, 23506869

366. Coprostanol transport via sodium cotransport
   2 Na+ [extracellular] + Coprostanol [extracellular] -> 2 Na+ [cytosol] + Coprostanol [cytosol]
   Genes: SLC10A2 or SLC10A1
   Evidence: PMID 25210150, 26579438

367. Transport of Bile Acid, Sulfochenodeoxycholate, Active Transport
   ATP [cytosol] + H2O [cytosol] + sulfochenodeoxycholate [cytosol] -> ADP [cytosol] + H+ [cytosol] + Pi [cytosol] + sulfochenodeoxycholate [extracellular]
   Genes: ABCG2 or ABCC2 or ABCC3 or ABCC4 [LOC515333]
   Evidence: PMID 19498215

368. MAR05439
   2 Na+ [extracellular] + sulfochenodeoxycholate [extracellular] -> 2 Na+ [cytosol] + sulfochenodeoxycholate [cytosol]
   Genes: SLC10A2 or SLC10A1
   Evidence: PMID 11076396, 11819755, 17404808, 6384004

369. Cholic acid 3-sulfate ABC bile acid transporter
   ATP [cytosol] + H2O [cytosol] + Cholic acid 3-sulfate [cytosol] -> ADP [cytosol] + H+ [cytosol] + Pi [cytosol] + Cholic acid 3-sulfate [extracellular]
   Genes: ABCG2 or ABCC2 or ABCC3 or ABCC4 [LOC515333]
   Evidence: PMID 19131563, 25210150

370. 7-Dehydrocholic acid ABC bile acid transporter
   ATP [cytosol] + H2O [cytosol] + 7-Dehydrocholic acid; 7-Oxodeoxycholic acid; 7oxo-3alpha,12alpha-Dihydroxy-5beta-cholan-24-oic acid [cytosol] -> ADP [cytosol] + H+ [cytosol] + Pi [cytosol] + 7-Dehydrocholic acid; 7-Oxodeoxycholic acid; 7oxo-3alpha,12alpha-Dihydroxy-5beta-cholan-24-oic acid [extracellular]
   Genes: ABCC3 or ABCC2 or ABCB11 or ABCC4 [LOC515333]
   Evidence: PMID 25210150, 26579438, 23506869

371. 7-Dehydrocholic acid transport via sodium cotransport
   2 Na+ [extracellular] + 7-Dehydrocholic acid; 7-Oxodeoxycholic acid; 7oxo-3alpha,12alpha-Dihydroxy-5beta-cholan-24-oic acid [extracellular] -> 2 Na+ [cytosol] + 7-Dehydrocholic acid; 7-Oxodeoxycholic acid; 7oxo-3alpha,12alpha-Dihydroxy-5beta-cholan-24-oic acid [cytosol]
   Genes: SLC10A2 or SLC10A1
   Evidence: PMID 25210150, 26579438

372. 7-Dehydrochenodeoxycholic acid ABC bile acid transporter
   ATP [cytosol] + H2O [cytosol] + 7-Dehydrochenodeoxycholic acid; 7oxo-3alpha-hydroxy-5beta-cholan-24-oic acid [cytosol] -> ADP [cytosol] + H+ [cytosol] + Pi [cytosol] + 7-Dehydrochenodeoxycholic acid; 7oxo-3alpha-hydroxy-5beta-cholan-24-oic acid [extracellular]
   Genes: ABCC3 or ABCC2 or ABCB11 or ABCC4 [LOC515333]
   Evidence: PMID 25210150, 26579438, 23506869

373. 7-Dehydrochenodeoxycholic acid transport via sodium cotransport
   2 Na+ [extracellular] + 7-Dehydrochenodeoxycholic acid; 7oxo-3alpha-hydroxy-5beta-cholan-24-oic acid [extracellular] -> 2 Na+ [cytosol] + 7-Dehydrochenodeoxycholic acid; 7oxo-3alpha-hydroxy-5beta-cholan-24-oic acid [cytosol]
   Genes: SLC10A2 or SLC10A1
   Evidence: PMID 25210150, 26579438

374. 3-dehydro-lithocholic acid ABC bile acid transporter
   ATP [cytosol] + H2O [cytosol] + 3-dehydro-Lithocholate [cytosol] -> ADP [cytosol] + H+ [cytosol] + Pi [cytosol] + 3-dehydro-Lithocholate [extracellular]
   Genes: ABCC3 or ABCC2 or ABCB11
   Evidence: PMID 25210150, 26579438

375. 3-dehydro-lithocholic acid transport via sodium cotransport
   2 Na+ [extracellular] + 3-dehydro-Lithocholate [extracellular] -> 2 Na+ [cytosol] + 3-dehydro-Lithocholate [cytosol]
   Genes: SLC10A2 or SLC10A1
   Evidence: PMID 25210150, 26579438

376. 3-dehydro-deoxycholic acid ABC bile acid transporter
   ATP [cytosol] + H2O [cytosol] + 3-dehydro-Deoxycholate [cytosol] -> ADP [cytosol] + H+ [cytosol] + Pi [cytosol] + 3-dehydro-Deoxycholate [extracellular]
   Genes: ABCC3 or ABCC2 or ABCB11
   Evidence: PMID 25210150, 26579438

377. 3-dehydro-deoxycholic acid transport via sodium cotransport
   2 Na+ [extracellular] + 3-dehydro-Deoxycholate [extracellular] -> 2 Na+ [cytosol] + 3-dehydro-Deoxycholate [cytosol]
   Genes: SLC10A2 or SLC10A1
   Evidence: PMID 25210150, 26579438

378. 3-Dehydrocholic acid  ABC bile acid transporter
   ATP [cytosol] + H2O [cytosol] + 3-Dehydrocholic acid; 3oxo-7alpha,12alpha-Dihydroxy-5beta-cholan-24-oic acid [cytosol] -> ADP [cytosol] + H+ [cytosol] + Pi [cytosol] + 3-Dehydrocholic acid; 3oxo-7alpha,12alpha-Dihydroxy-5beta-cholan-24-oic acid [extracellular]
   Genes: ABCC3 or ABCC2 or ABCB11 or ABCC4 [LOC515333]
   Evidence: PMID 25210150, 26579438, 23506869

379. 3-Dehydrocholic acid  transport via sodium cotransport
   2 Na+ [extracellular] + 3-Dehydrocholic acid; 3oxo-7alpha,12alpha-Dihydroxy-5beta-cholan-24-oic acid [extracellular] -> 2 Na+ [cytosol] + 3-Dehydrocholic acid; 3oxo-7alpha,12alpha-Dihydroxy-5beta-cholan-24-oic acid [cytosol]
   Genes: SLC10A2 or SLC10A1
   Evidence: PMID 25210150, 26579438

380. 3-Dehydrochenodeoxycholic acid ABC bile acid transporter
   ATP [cytosol] + H2O [cytosol] + 3-Dehydrochenodeoxychollyc acid; 7oxo-3alpha-hydroxy-5beta-cholan-24-oic acid [cytosol] -> ADP [cytosol] + H+ [cytosol] + Pi [cytosol] + 3-Dehydrochenodeoxychollyc acid; 7oxo-3alpha-hydroxy-5beta-cholan-24-oic acid [extracellular]
   Genes: ABCC3 or ABCC2 or ABCB11 or ABCC4 [LOC515333]
   Evidence: PMID 25210150, 26579438, 23506869

381. 3-Dehydrochenodeoxycholic acid transport via sodium cotransport
   2 Na+ [extracellular] + 3-Dehydrochenodeoxychollyc acid; 7oxo-3alpha-hydroxy-5beta-cholan-24-oic acid [extracellular] -> 2 Na+ [cytosol] + 3-Dehydrochenodeoxychollyc acid; 7oxo-3alpha-hydroxy-5beta-cholan-24-oic acid [cytosol]
   Genes: SLC10A2 or SLC10A1
   Evidence: PMID 25210150, 26579438

382. MAR06056
   triiodothyronine [cytosol] <-> triiodothyronine [extracellular]
   Genes: SLC16A2
   Evidence: PMID 12883891, 12856180, 11023036, 1554704, 18021224, 4553030, 793184, 8725559, 8781017, 12739169

383. MAR06797
   triiodothyronine [cytosol] <-> triiodothyronine [endoplasmic reticulum]

384. MAR06101
   HCO3- [cytosol] + prostaglandin E2 [extracellular] -> HCO3- [extracellular] + prostaglandin E2 [cytosol]
   Genes: SLCO3A1 or SLCO4A1 or SLCO2A1 or SLCO1A2

385. MAR08935
   ATP [cytosol] + H2O [cytosol] + prostaglandin E2 [cytosol] -> ADP [cytosol] + H+ [cytosol] + Pi [cytosol] + prostaglandin E2 [extracellular]
   Genes: ABCC4 [LOC515333]

386. MAR06246
   prostaglandin E2 [extracellular] -> prostaglandin E2 [cytosol]
   Genes: SLCO2A1 or SLC22A2 or SLCO3A1 or SLC22A1 or SLC22A3
   Evidence: PMID 12883891, 12856180, 11023036, 1554704, 18021224, 4553030, 793184, 8725559, 8781017, 12739169

387. Transport of Prostaglandin E2, Endoplasmatic Reticulum, EC 6.2.1.2
   prostaglandin E2 [endoplasmic reticulum] <-> prostaglandin E2 [cytosol]

388. Transport of Prostaglandin E2, Mitochondrial
   prostaglandin E2 [mitochondria] <-> prostaglandin E2 [cytosol]

389. MAR06129
   estrone 3-sulfate [extracellular] + HCO3- [cytosol] -> estrone 3-sulfate [cytosol] + HCO3- [extracellular]
   Genes: SLCO1B3 or SLCO1C1 or SLCO3A1 or SLCO1A2 or SLCO2B1 or SLCO4A1

390. MAR07944
   estrone 3-sulfate [cytosol] <-> estrone 3-sulfate [endoplasmic reticulum]

391. Estrone-Sulphate Transport by ABCa11
   ATP [cytosol] + estrone 3-sulfate [cytosol] + H2O [cytosol] -> ADP [cytosol] + estrone 3-sulfate [extracellular] + H+ [cytosol] + Pi [cytosol]
   Genes: ABCC11

392. MAR06248
   estrone 3-sulfate [extracellular] -> estrone 3-sulfate [cytosol]
   Genes: SLCO2B1
   Evidence: PMID 12883891, 12856180, 11023036, 1554704, 18021224, 4553030, 793184, 8725559, 8781017, 12739169

393. MAR07946
   estrone 3-sulfate [extracellular] + 2 Na+ [extracellular] -> estrone 3-sulfate [cytosol] + 2 Na+ [cytosol]
   Genes: SLC10A2 or SLC10A1

394. Estrone-Sulphate Transport by ABCa8
   ATP [cytosol] + estrone 3-sulfate [extracellular] + H2O [cytosol] -> ADP [cytosol] + estrone 3-sulfate [cytosol] + H+ [cytosol] + Pi [cytosol]
   Genes: ABCA10

395. MAR06525
   chloride [extracellular] + HCO3- [cytosol] -> chloride [cytosol] + HCO3- [extracellular]
   Genes: SLC4A9 or CELSR3 or SLC26A4 or SLC4A3 or SLC4A1 or SLC26A3 or SLC4A2

396. MAR06532
   2 chloride [extracellular] + HCO3- [cytosol] -> 2 chloride [cytosol] + HCO3- [extracellular]
   Genes: SLC26A6 or SLC4A10

397. MAR06534
   chloride [extracellular] + 2 HCO3- [cytosol] -> chloride [cytosol] + 2 HCO3- [extracellular]
   Genes: SLC26A7 or SLC26A2 or SLC26A9 or SLC26A8

398. MAR07651
   estradiol-17beta 3-glucuronide [extracellular] + HCO3- [cytosol] -> estradiol-17beta 3-glucuronide [cytosol] + HCO3- [extracellular]
   Genes: SLCO1B3 or SLCO1C1 or SLCO1A2 or SLCO4A1

399. MAR07650
   ATP [cytosol] + estradiol-17beta 3-glucuronide [cytosol] + H2O [cytosol] -> ADP [cytosol] + estradiol-17beta 3-glucuronide [extracellular] + H+ [cytosol] + Pi [cytosol]
   Genes: ABCC4 [LOC515333]

400. 17Beta-Estradiol 3-Glucosiduronic Acid Transport by ABCa8
   ATP [cytosol] + estradiol-17beta 3-glucuronide [extracellular] + H2O [cytosol] -> ADP [cytosol] + estradiol-17beta 3-glucuronide [cytosol] + H+ [cytosol] + Pi [cytosol]
   Genes: ABCA10

401. MAR07649
   estradiol-17beta 3-glucuronide [cytosol] <-> estradiol-17beta 3-glucuronide [endoplasmic reticulum]
   Genes: SLCO1B3 or SLCO1C1 or SLCO1A2 or SLCO4A1

402. MAR07902
   2 HCO3- [cytosol] + oxalate [extracellular] -> 2 HCO3- [extracellular] + oxalate [cytosol]
   Genes: SLC26A2 or SLC26A1 or SLC26A3

403. MAR06531
   2 chloride [extracellular] + oxalate [cytosol] -> 2 chloride [cytosol] + oxalate [extracellular]
   Genes: SLC26A6

404. MAR08736
   oxalate [cytosol] + 2 sulfate [extracellular] -> oxalate [extracellular] + 2 sulfate [cytosol]
   Genes: SLC26A6

405. MAR06530
   chloride [extracellular] + 2 sulfate [cytosol] -> chloride [cytosol] + 2 sulfate [extracellular]
   Genes: SLC26A6

406. MAR07699
   2 Na+ [extracellular] + sulfate [extracellular] -> 2 Na+ [cytosol] + sulfate [cytosol]
   Genes: SLC13A1 or SLC13A4

407. MAR04863
   succinate [cytosol] + sulfate [mitochondria] <-> succinate [mitochondria] + sulfate [cytosol]
   Genes: SLC25A10
   Evidence: PMID 14598172, 10585886, 4424886, 4441366, 5099217, 8329439

408. MAR04864
   succinate [cytosol] + sulfite [mitochondria] <-> succinate [mitochondria] + sulfite [cytosol]
   Genes: SLC25A10
   Evidence: PMID 14598172, 10585886, 4424886, 4441366, 5099217, 8329439

409. MAR03951
   Na+ [cytosol] + sulfite [cytosol] <-> Na+ [extracellular] + sulfite [extracellular]

410. Transport of Methylmalonate, Antiport with Sulphite
   methylmalonate [cytosol] + sulfite [extracellular] <-> sulfite [cytosol] + methylmalonate [extracellular]
   Evidence: PMID 18213522

411. Transport of Methylmalonate, Antiport with Sulphate
   methylmalonate [cytosol] + sulfate [extracellular] <-> sulfate [cytosol] + methylmalonate [extracellular]
   Evidence: PMID 18213522

412. Transport of Methylmalonate, Antiport with Thio-Sulphate
   methylmalonate [cytosol] + thiosulfate [extracellular] <-> thiosulfate [cytosol] + methylmalonate [extracellular]
   Evidence: PMID 18213522

413. Transport of Methylmalonate, Antiport with Phsophate
   methylmalonate [cytosol] + Pi [extracellular] <-> Pi [cytosol] + methylmalonate [extracellular]
   Evidence: PMID 18213522

414. MAR06522
   malate [cytosol] + thiosulfate [mitochondria] <-> malate [mitochondria] + thiosulfate [cytosol]
   Genes: SLC25A10

415. MAR04867
   malate [cytosol] + sulfate [mitochondria] <-> malate [mitochondria] + sulfate [cytosol]
   Genes: SLC25A10
   Evidence: PMID 14598172, 10585886, 4424886, 4441366, 5099217, 8329439

416. MAR04868
   malate [cytosol] + sulfite [mitochondria] <-> malate [mitochondria] + sulfite [cytosol]
   Genes: SLC25A10
   Evidence: PMID 14598172, 10585886, 4424886, 4441366, 5099217, 8329439

417. sulfite:ferricytochrome-c oxidoreductase, EC 1.8.2.1
   2 ferricytochrome C [mitochondria] + H2O [cytosol] + sulfite [cytosol] -> 2 ferrocytochrome C [mitochondria] + 2 H+ [cytosol] + sulfate [cytosol]
   Genes: SUOX
   Evidence: PMID 17459792

418. MAR04871
   malonate [cytosol] + sulfate [mitochondria] <-> malonate [mitochondria] + sulfate [cytosol]
   Genes: SLC25A10
   Evidence: PMID 14598172, 10585886, 4424886, 4441366, 5099217, 8329439

419. MAR04872
   malonate [cytosol] + sulfite [mitochondria] <-> malonate [mitochondria] + sulfite [cytosol]
   Genes: SLC25A10
   Evidence: PMID 14598172, 10585886, 4424886, 4441366, 5099217, 8329439

420. MAR07770
   sulfate [cytosol] <-> sulfate [lysosome]

421. MAR09626
   sulfate [endoplasmic reticulum] <-> sulfate [cytosol]

422. Active Transport, EC 4.1.3.6
   ATP [cytosol] + H2O [cytosol] + sulfate [cytosol] -> ADP [cytosol] + H+ [cytosol] + Pi [cytosol] + sulfate [extracellular]
   Evidence: PMID 15297262

423. MAR07700
   3 Na+ [extracellular] + sulfate [extracellular] -> 3 Na+ [cytosol] + sulfate [cytosol]
   Genes: SLC13A1

424. Transport of 5-Hydroxyindoleacetate
   sulfate [cytosol] + 5-hydroxyindoleacetate [extracellular] <-> 5-hydroxyindoleacetate [cytosol] + sulfate [extracellular]
   Genes: SLC4A1

425. MAR09590
   2 H+ [extracellular] + sulfate [extracellular] -> 2 H+ [cytosol] + sulfate [cytosol]
   Genes: SLC26A2 or SLC26A1

426. Transport of Quinolinic Acid
   sulfate [cytosol] + quinolinate [extracellular] <-> quinolinate [cytosol] + sulfate [extracellular]
   Genes: SLC22A6

427. MAR06331
   oxalate [cytosol] + Pi [mitochondria] -> oxalate [mitochondria] + Pi [cytosol]
   Genes: SLC25A10
   Evidence: PMID 14598172, 10585886, 4424886, 4441366, 5099217, 8329439

428. MAR08076
   2 HCO3- [cytosol] + Na+ [cytosol] -> 2 HCO3- [extracellular] + Na+ [extracellular]
   Genes: SLC4A7 or SLC4A4 or SLC4A5 or SLC4A9

429. MAR08077
   3 HCO3- [cytosol] + Na+ [cytosol] -> 3 HCO3- [extracellular] + Na+ [extracellular]
   Genes: SLC4A7 or SLC4A4 or SLC4A5 or SLC4A9

430. MAR08551
   HCO3- [cytosol] + leukotriene C4 [extracellular] -> HCO3- [extracellular] + leukotriene C4 [cytosol]
   Genes: SLCO1B3

431. MAR01082
   leukotriene C4 [cytosol] -> leukotriene C4 [extracellular]
   Genes: ABCC1
   Evidence: PMID 2753893, 10064732

432. Leukotriene Transport by ABCa8
   ATP [cytosol] + H2O [cytosol] + leukotriene C4 [extracellular] -> ADP [cytosol] + H+ [cytosol] + leukotriene C4 [cytosol] + Pi [cytosol]
   Genes: ABCA10

433. MAR08632
   bilirubin-monoglucuronoside [extracellular] + HCO3- [cytosol] -> bilirubin-monoglucuronoside [cytosol] + HCO3- [extracellular]
   Genes: SLCO1B3

434. MAR06258
   bilirubin-monoglucuronoside [cytosol] <-> bilirubin-monoglucuronoside [extracellular]
   Genes: SLC22A10 [LOC522784]
   Evidence: PMID 12883891, 12856180, 11023036, 1554704, 18021224, 4553030, 793184, 8725559, 8781017, 12739169

435. MAR08633
   ATP [cytosol] + bilirubin-monoglucuronoside [cytosol] + H2O [cytosol] -> ADP [cytosol] + bilirubin-monoglucuronoside [extracellular] + H+ [cytosol] + Pi [cytosol]
   Genes: ABCC1

436. Glucuronidated Compound Transport
   bilirubin-monoglucuronoside [cytosol] <-> bilirubin-monoglucuronoside [endoplasmic reticulum]

437. MAR01897
   ATP [endoplasmic reticulum] + bilirubin-monoglucuronoside [endoplasmic reticulum] + H2O [endoplasmic reticulum] -> ADP [endoplasmic reticulum] + bilirubin-monoglucuronoside [extracellular] + H+ [endoplasmic reticulum] + Pi [endoplasmic reticulum]
   Genes: ABCC1 or ABCC2
   Evidence: PMID 16983557, 16847695

438. MAR08847
   dehydroepiandrosterone sulfate [extracellular] + HCO3- [cytosol] -> dehydroepiandrosterone sulfate [cytosol] + HCO3- [extracellular]
   Genes: SLCO2B1 or SLCO1B3 or SLCO1A2

439. MAR07951
   dehydroepiandrosterone sulfate [cytosol] <-> dehydroepiandrosterone sulfate [endoplasmic reticulum]

440. Dhea Transport by ABCa11
   ATP [cytosol] + dehydroepiandrosterone sulfate [cytosol] + H2O [cytosol] -> ADP [cytosol] + dehydroepiandrosterone sulfate [extracellular] + H+ [cytosol] + Pi [cytosol]
   Genes: ABCC11

441. MAR06249
   dehydroepiandrosterone sulfate [extracellular] -> dehydroepiandrosterone sulfate [cytosol]
   Genes: SLCO2B1 or ABCC11
   Evidence: PMID 12883891, 12856180, 11023036, 1554704, 18021224, 4553030, 793184, 8725559, 8781017, 12739169

442. MAR08879
   glycocholate [extracellular] + HCO3- [cytosol] -> glycocholate [cytosol] + HCO3- [extracellular]
   Genes: SLCO1B3 or SLCO1A2

443. MAR01852
   glycocholate [cytosol] + lepidimoide [cytosol] <-> glycocholate [extracellular] + lepidimoide [extracellular]
   Genes: SLC10A1
   Evidence: PMID 15975683

444. Bile Acid Intracellular Transport, EC 2.4.1.88
   glycocholate [extracellular] <-> glycocholate [cytosol]

445. Bile Acid Intracellular Transport
   glycocholate [peroxisome] <-> glycocholate [cytosol]

446. MAR01859
   glycochenodeoxycholate [cytosol] + lepidimoide [cytosol] <-> glycochenodeoxycholate [extracellular] + lepidimoide [extracellular]

447. Bile Acid Intracellular Transport, EC 1.14.19.1
   glycochenodeoxycholate [extracellular] <-> glycochenodeoxycholate [cytosol]

448. Bile Acid Intracellular Transport, EC 1.14.19.1
   glycochenodeoxycholate [peroxisome] <-> glycochenodeoxycholate [cytosol]

449. MAR08932
   HCO3- [cytosol] + prostaglandin D2 [extracellular] -> HCO3- [extracellular] + prostaglandin D2 [cytosol]
   Genes: SLCO2A1

450. MAR01331
   prostaglandin D2 [cytosol] <-> prostaglandin D2 [endoplasmic reticulum]

451. MAR08933
   HCO3- [cytosol] + prostaglandin E1 [extracellular] -> HCO3- [extracellular] + prostaglandin E1 [cytosol]
   Genes: SLCO2A1

452. MAR08934
   ATP [cytosol] + H2O [cytosol] + prostaglandin E1 [cytosol] -> ADP [cytosol] + H+ [cytosol] + Pi [cytosol] + prostaglandin E1 [extracellular]
   Genes: ABCC4 [LOC515333]

453. MAR06268
   prostaglandin E1 [extracellular] -> prostaglandin E1 [cytosol]
   Genes: SLCO3A1 or SLCO2A1
   Evidence: PMID 12883891, 12856180, 11023036, 1554704, 18021224, 4553030, 793184, 8725559, 8781017, 12739169

454. MAR08936
   HCO3- [cytosol] + prostaglandin H2 [extracellular] -> HCO3- [extracellular] + prostaglandin H2 [cytosol]
   Genes: SLCO2A1

455. MAR06273
   prostaglandin H2 [cytosol] <-> prostaglandin H2 [extracellular]
   Genes: SLC22A10 [LOC522784]
   Evidence: PMID 12883891, 12856180, 11023036, 1554704, 18021224, 4553030, 793184, 8725559, 8781017, 12739169

456. MAR01311
   prostaglandin H2 [cytosol] <-> prostaglandin H2 [endoplasmic reticulum]

457. MAR08937
   HCO3- [cytosol] + prostaglandin I2 [extracellular] -> HCO3- [extracellular] + prostaglandin I2 [cytosol]

458. MAR06274
   prostaglandin I2 [cytosol] <-> prostaglandin I2 [extracellular]
   Genes: SLC22A10 [LOC522784]
   Evidence: PMID 12883891, 12856180, 11023036, 1554704, 18021224, 4553030, 793184, 8725559, 8781017, 12739169

459. MAR01309
   prostaglandin I2 [cytosol] <-> prostaglandin I2 [endoplasmic reticulum]

460. Formation of Prostaglandin I2
   prostaglandin I2 <-> 15-Keto-Prostaglandin F2A  (cytosol)
   Evidence: PMID 21962087

461. Transport of 15-Keto-Prostaglandin F2A, Lactate Antiport, EC 3.1.1.4
   L-lactate [extracellular] + 15-Keto-Prostaglandin F2A [cytosol] <-> L-lactate [cytosol] + 15-Keto-Prostaglandin F2A [extracellular]
   Evidence: PMID 11997326

462. MAR06018
   L-lactate [cytosol] + pyruvate [extracellular] <-> L-lactate [extracellular] + pyruvate [cytosol]
   Genes: SLC16A7 or SLC16A8 or SLC16A4 or SLC16A3 or SLC16A5 or SLC16A1 or SLC16A6
   Evidence: PMID 12739169

463. MAR05998
   H+ [extracellular] + L-lactate [extracellular] -> H+ [cytosol] + L-lactate [cytosol]
   Genes: SLC16A7 or SLC16A8 or SLC16A4 or SLC16A3 or SLC16A5 or SLC16A1 or SLC16A6
   Evidence: PMID 12739169, 18305372

464. MAR06033
   acetate [extracellular] + L-lactate [cytosol] <-> acetate [cytosol] + L-lactate [extracellular]
   Genes: SLC16A7 or SLC16A8 or SLC16A4 or SLC16A3 or SLC16A5 or SLC16A1 or SLC16A6
   Evidence: PMID 12739169

465. MAR06015
   acetate [cytosol] + pyruvate [extracellular] <-> acetate [extracellular] + pyruvate [cytosol]
   Genes: SLC16A7 or SLC16A8 or SLC16A4 or SLC16A3 or SLC16A5 or SLC16A1 or SLC16A6
   Evidence: PMID 12739169

466. MAR04935
   acetate [extracellular] + H+ [extracellular] -> acetate [cytosol] + H+ [cytosol]
   Genes: SLC16A7 or SLC16A8 or SLC16A4 or SLC16A3 or SLC16A5 or SLC16A1 or SLC16A6
   Evidence: PMID 12107270, 12739169, 12829793, 17173541, 17245649, 18305372, 18375207, 8476015, 8557697, 9651205, 9786900

467. MAR06031
   acetate [cytosol] + formate [extracellular] <-> acetate [extracellular] + formate [cytosol]
   Genes: SLC16A7 or SLC16A8 or SLC16A4 or SLC16A3 or SLC16A5 or SLC16A1 or SLC16A6
   Evidence: PMID 12739169

468. MAR06032
   acetate [cytosol] + propanoate [extracellular] <-> acetate [extracellular] + propanoate [cytosol]
   Genes: SLC16A7 or SLC16A8 or SLC16A4 or SLC16A3 or SLC16A5 or SLC16A1 or SLC16A6
   Evidence: PMID 12739169

469. MAR06034
   acetate [cytosol] + butyrate [extracellular] <-> acetate [extracellular] + butyrate [cytosol]
   Genes: SLC16A7 or SLC16A8 or SLC16A4 or SLC16A3 or SLC16A5 or SLC16A1 or SLC16A6
   Evidence: PMID 12739169

470. MAR06035
   acetate [cytosol] + retinoate [extracellular] <-> acetate [extracellular] + retinoate [cytosol]
   Genes: SLC16A7 or SLC16A8 or SLC16A4 or SLC16A3 or SLC16A5 or SLC16A1 or SLC16A6
   Evidence: PMID 12739169

471. MAR06020
   pyruvate [cytosol] + retinoate [extracellular] <-> pyruvate [extracellular] + retinoate [cytosol]
   Genes: SLC16A7 or SLC16A8 or SLC16A4 or SLC16A3 or SLC16A5 or SLC16A1 or SLC16A6
   Evidence: PMID 12739169

472. MAR04928
   H+ [extracellular] + pyruvate [extracellular] -> H+ [cytosol] + pyruvate [cytosol]
   Genes: SLC16A7 or SLC16A8 or SLC16A4 or SLC16A3 or SLC16A5 or SLC16A1 or SLC16A6
   Evidence: PMID 12739169, 18305372

473. MAR06016
   formate [cytosol] + pyruvate [extracellular] <-> formate [extracellular] + pyruvate [cytosol]
   Genes: SLC16A7 or SLC16A8 or SLC16A4 or SLC16A3 or SLC16A5 or SLC16A1 or SLC16A6
   Evidence: PMID 12739169

474. MAR06037
   formate [cytosol] + propanoate [extracellular] <-> formate [extracellular] + propanoate [cytosol]
   Genes: SLC16A7 or SLC16A8 or SLC16A4 or SLC16A3 or SLC16A5 or SLC16A1 or SLC16A6
   Evidence: PMID 12739169

475. MAR06038
   formate [extracellular] + L-lactate [cytosol] <-> formate [cytosol] + L-lactate [extracellular]
   Genes: SLC16A7 or SLC16A8 or SLC16A4 or SLC16A3 or SLC16A5 or SLC16A1 or SLC16A6
   Evidence: PMID 12739169

476. MAR06039
   butyrate [cytosol] + formate [extracellular] <-> butyrate [extracellular] + formate [cytosol]
   Genes: SLC16A7 or SLC16A8 or SLC16A4 or SLC16A3 or SLC16A5 or SLC16A1 or SLC16A6
   Evidence: PMID 12739169

477. MAR06043
   butyrate [cytosol] + propanoate [extracellular] <-> butyrate [extracellular] + propanoate [cytosol]
   Genes: SLC16A7 or SLC16A8 or SLC16A4 or SLC16A3 or SLC16A5 or SLC16A1 or SLC16A6
   Evidence: PMID 12739169

478. MAR06048
   butyrate [extracellular] + L-lactate [cytosol] <-> butyrate [cytosol] + L-lactate [extracellular]
   Genes: SLC16A7 or SLC16A8 or SLC16A4 or SLC16A3 or SLC16A5 or SLC16A1 or SLC16A6
   Evidence: PMID 12739169

479. MAR06051
   butyrate [cytosol] + retinoate [extracellular] <-> butyrate [extracellular] + retinoate [cytosol]
   Genes: SLC16A7 or SLC16A8 or SLC16A4 or SLC16A3 or SLC16A5 or SLC16A1 or SLC16A6
   Evidence: PMID 12739169

480. Butyrate Transport by Smct1
   butyrate [extracellular] + Na+ [extracellular] <-> butyrate [cytosol] + Na+ [cytosol]
   Genes: SLC5A8

481. Butyrate Mitochondrial Transport via Proton Symport, Reversible
   butyrate [cytosol] + H+ [cytosol] <-> H+ [mitochondria] + butyrate [mitochondria]
   Genes: SLC16A1

482. Butyrate Transport via Proton Symport, Reversible
   butyrate [extracellular] + H+ [extracellular] <-> butyrate [cytosol] + H+ [cytosol]
   Genes: SLC16A1
   Evidence: PMID 10510291, 11827462, 12739169, 7835905, 8476015, 9508842, 9649795, 9824713

483. MAR06040
   formate [cytosol] + retinoate [extracellular] <-> formate [extracellular] + retinoate [cytosol]
   Genes: SLC16A7 or SLC16A8 or SLC16A4 or SLC16A3 or SLC16A5 or SLC16A1 or SLC16A6
   Evidence: PMID 12739169

484. MAR06044
   propanoate [cytosol] + retinoate [extracellular] <-> propanoate [extracellular] + retinoate [cytosol]
   Genes: SLC16A7 or SLC16A8 or SLC16A4 or SLC16A3 or SLC16A5 or SLC16A1 or SLC16A6
   Evidence: PMID 12739169

485. MAR06017
   propanoate [cytosol] + pyruvate [extracellular] <-> propanoate [extracellular] + pyruvate [cytosol]
   Genes: SLC16A7 or SLC16A8 or SLC16A4 or SLC16A3 or SLC16A5 or SLC16A1 or SLC16A6
   Evidence: PMID 12739169

486. MAR06042
   L-lactate [cytosol] + propanoate [extracellular] <-> L-lactate [extracellular] + propanoate [cytosol]
   Genes: SLC16A7 or SLC16A8 or SLC16A4 or SLC16A3 or SLC16A5 or SLC16A1 or SLC16A6
   Evidence: PMID 12739169

487. MAR06049
   L-lactate [cytosol] + retinoate [extracellular] <-> L-lactate [extracellular] + retinoate [cytosol]
   Genes: SLC16A7 or SLC16A8 or SLC16A4 or SLC16A3 or SLC16A5 or SLC16A1 or SLC16A6
   Evidence: PMID 12739169

488. MAR08515
   L-lactate [extracellular] + Na+ [extracellular] -> L-lactate [cytosol] + Na+ [cytosol]
   Genes: SLC5A8

489. MAR09622
   L-lactate [cytosol] + urate [extracellular] -> L-lactate [extracellular] + urate [cytosol]
   Genes: SLC22A12